# Metabolic pathways - Rhodopseudomonas palustris BisB18 (part 7 of 9)
KEGG pathway rpc01100
Organism: Rhodopseudomonas palustris BisB18 (Prokaryotes > Bacteria > Alphaproteobacteria > Rhodopseudomonas)
The steps and any description are KEGG's general ones. This genome's genes are matched to them by orthology.

Further reactions
* L-Serine + Glyoxylate <=> Glycine + Hydroxypyruvate. L-Serine + Pyruvate <=> Hydroxypyruvate + L-Alanine (R00585, EC 2.6.1.51). Catalysed by alanine-glyoxylate transaminase / serine-glyoxylate transaminase / serine-pyruvate transaminase: RPC_4689.
* Glycine <=> L-Threonine. L-Threonine <=> Glycine + Acetaldehyde (R00751, EC 4.1.2.48). Catalysed by threonine aldolase: RPC_1602.
* Ammonia <=> Hydroxylamine. Ammonia + NAD+ + H2O <=> Hydroxylamine + NADH + H+ (R00143, EC 1.7.99.1). Catalysed by hydroxylamine reductase: RPC_0981.
* L-Aspartate <=> D-Aspartate (R00491, EC 5.1.1.13). Catalysed by aspartate racemase: RPC_2977.
* Oxaloacetate <=> Pyruvate. Oxaloacetate <=> Pyruvate + CO2 (R00217, EC 4.1.1.112). Catalysed by oxaloacetate decarboxylase: RPC_3351.
* Pyruvate <=> (S)-Lactate. (S)-Lactate + 2 Ferricytochrome c <=> Pyruvate + 2 Ferrocytochrome c + 2 H+ (R00196, EC 1.1.2.3). Catalysed by L-lactate dehydrogenase (cytochrome): RPC_4115.
* Acetate <=> Acetyl adenylate. ATP + Acetate <=> Diphosphate + Acetyl adenylate (R00316, EC 6.2.1.1). Catalysed by acetyl-CoA synthetase: RPC_0042, RPC_3090.
* Acetyl adenylate <=> Acetyl-CoA. Acetyl adenylate + CoA <=> AMP + Acetyl-CoA (R00236, EC 6.2.1.1). Catalysed by acetyl-CoA synthetase: RPC_0042, RPC_3090.
* Acetaldehyde <=> Acetate. Acetaldehyde + NAD+ + H2O <=> Acetate + NADH + H+ (R00710, EC 1.2.1.3). Catalysed by aldehyde dehydrogenase (NAD+): RPC_3193.
* Acetaldehyde <=> Acetate. Acetaldehyde + NADP+ + H2O <=> Acetate + NADPH + H+ (R00711, EC 1.2.1.-). Catalysed by aldehyde dehydrogenase: RPC_1964.
* Phosphonoacetate <=> Acetate. Phosphonoacetate + H2O <=> Acetate + Orthophosphate (R00318, EC 3.11.1.2). Catalysed by phosphonoacetate hydrolase: RPC_2339.
* Methylphosphonate <=> alpha-D-Ribose 1-methylphosphonate 5-triphosphate. ATP + Methylphosphonate <=> alpha-D-Ribose 1-methylphosphonate 5-triphosphate + Adenine (R10185, EC 2.7.8.37). Catalysed by alpha-D-ribose 1-methylphosphonate 5-triphosphate synthase subunit PhnL: RPC_1281; alpha-D-ribose 1-methylphosphonate 5-triphosphate synthase subunit PhnI: RPC_1284; alpha-D-ribose 1-methylphosphonate 5-triphosphate synthase subunit PhnH: RPC_1285; alpha-D-ribose 1-methylphosphonate 5-triphosphate synthase subunit PhnG: RPC_1286.
* alpha-D-Ribose 1-methylphosphonate 5-triphosphate <=> alpha-D-Ribose 1-methylphosphonate 5-phosphate. alpha-D-Ribose 1-methylphosphonate 5-triphosphate + H2O <=> alpha-D-Ribose 1-methylphosphonate 5-phosphate + Diphosphate (R10186, EC 3.6.1.63). Catalysed by alpha-D-ribose 1-methylphosphonate 5-triphosphate diphosphatase: RPC_1280, RPC_4434.
* alpha-D-Ribose 1-methylphosphonate 5-phosphate <=> alpha-D-Ribose 1,2-cyclic phosphate 5-phosphate. alpha-D-Ribose 1-methylphosphonate 5-phosphate + S-Adenosyl-L-methionine + Reduced acceptor <=> alpha-D-Ribose 1,2-cyclic phosphate 5-phosphate + Methane + L-Methionine + 5'-Deoxyadenosine + Acceptor (R10204, EC 4.7.1.1). Catalysed by alpha-D-ribose 1-methylphosphonate 5-phosphate C-P lyase: RPC_1283.
* alpha-D-Ribose 1,2-cyclic phosphate 5-phosphate <=> D-Ribose 1,5-bisphosphate. alpha-D-Ribose 1,2-cyclic phosphate 5-phosphate + H2O <=> D-Ribose 1,5-bisphosphate (R10205, EC 3.1.4.55). Catalysed by phosphoribosyl 1,2-cyclic phosphate phosphodiesterase: RPC_2707.
* D-Ribose 1,5-bisphosphate <=> 5-Phospho-alpha-D-ribose 1-diphosphate. D-Ribose 1,5-bisphosphate + ATP <=> 5-Phospho-alpha-D-ribose 1-diphosphate + ADP (R06836, EC 2.7.4.23). Catalysed by ribose 1,5-bisphosphokinase: RPC_1279.
* Pyruvate <=> (R)-Lactate. (R)-Lactate + 2 Ferricytochrome c <=> Pyruvate + 2 Ferrocytochrome c + 2 H+ (R00197, EC 1.1.2.4). Catalysed by D-lactate dehydrogenase (cytochrome): RPC_3276.
* Acetyl phosphate <=> Acetate. Acetyl phosphate + H2O <=> Acetate + Orthophosphate (R00317, EC 3.6.1.7). Catalysed by acylphosphatase: RPC_3350.
* Pyruvate <=> Acetyl-CoA. Acetyl-CoA + Formate <=> CoA + Pyruvate (R00212, EC 2.3.1.54). Catalysed by formate C-acetyltransferase: RPC_1080, RPC_2980.
* Pyruvate <=> (R)-Lactate. (R)-Lactate + NAD+ <=> Pyruvate + NADH + H+ (R00704, EC 1.1.1.28). Catalysed by D-lactate dehydrogenase: RPC_4634.
* Pyruvate <=> L-Cysteine. L-Cysteine + H2O <=> Hydrogen sulfide + Pyruvate + Ammonia (R00782, EC 4.4.1.13). Catalysed by cysteine-S-conjugate beta-lyase: RPC_2548.
* L-Cystine <=> Thiocysteine. L-Cystine + H2O <=> Pyruvate + Ammonia + Thiocysteine (R02408, EC 4.4.1.13). Catalysed by cysteine-S-conjugate beta-lyase: RPC_2548.
* L-Cysteate <=> 3-Sulfopyruvate. L-Cysteate + 2-Oxoglutarate <=> 3-Sulfopyruvate + L-Glutamate (R02433, EC 2.6.1.1). Catalysed by aspartate aminotransferase: RPC_4122.
* Pyruvate <=> D-Alanine. D-Alanine + 2-Oxoglutarate <=> Pyruvate + D-Glutamate (R01148, EC 2.6.1.21). Catalysed by D-alanine transaminase: RPC_2581.
* D-Alanine <=> D-Alanyl-D-alanine. ATP + 2 D-Alanine <=> ADP + Orthophosphate + D-Alanyl-D-alanine (R01150, EC 6.3.2.4). Catalysed by D-alanine-D-alanine ligase: RPC_3301.
* Pyruvate <=> D-Alanine. D-Amino acid + Pyruvate <=> 2-Oxo acid + D-Alanine (R01344, EC 2.6.1.21). Catalysed by D-alanine transaminase: RPC_2581.
* Pyruvate <=> Mercaptopyruvate. Mercaptopyruvate + Thioredoxin <=> Hydrogen sulfide + Pyruvate + Thioredoxin disulfide (R03105, EC 2.8.1.2). Catalysed by thiosulfate/3-mercaptopyruvate sulfurtransferase: RPC_2127.
* 3-Sulfinylpyruvate <=> 3-Sulfino-L-alanine. 3-Sulfino-L-alanine + 2-Oxoglutarate <=> 3-Sulfinylpyruvate + L-Glutamate (R02619, EC 2.6.1.1). Catalysed by aspartate aminotransferase: RPC_4122.
* L-Cysteine + [Enzyme]-cysteine <=> [Enzyme]-S-sulfanylcysteine. [Enzyme]-cysteine + L-Cysteine <=> [Enzyme]-S-sulfanylcysteine + L-Alanine (R07460, EC 2.8.1.7). Catalysed by cysteine desulfurase: RPC_2842, RPC_4451.
* Mercaptopyruvate <=> L-Cysteine. L-Cysteine + 2-Oxoglutarate <=> Mercaptopyruvate + Glutamate (R00896, EC 2.6.1.1). Catalysed by aspartate aminotransferase: RPC_4122.
* Phosphoenolpyruvate <=> Pyruvate. Nucleoside triphosphate + Pyruvate <=> NDP + Phosphoenolpyruvate (R02320, EC 2.7.1.40). Catalysed by pyruvate kinase: RPC_2956, RPC_3982.
* Oxaloacetate <=> L-Aspartate. L-Aspartate + H2O + Oxygen <=> Oxaloacetate + Ammonia + Hydrogen peroxide (R00357, EC 1.4.3.16). Catalysed by L-aspartate oxidase: RPC_4339.
* Oxaloacetate <=> Pyruvate. Oxaloacetate + 2 Sodium cation <=> Pyruvate + CO2 + 2 Sodium cation (R12212, EC 7.2.4.2). Catalysed by carboxybiotin decarboxylase: RPC_1055.
* Glyoxylate <=> Glycolate. Glycolate + NAD+ <=> Glyoxylate + NADH + H+ (R00717, EC 1.1.1.26). Catalysed by glyoxylate reductase: RPC_0354.
* 2-Oxoglutarate <=> Succinyl-CoA. 2-Oxoglutarate + CoA + NAD+ <=> Succinyl-CoA + CO2 + NADH + H+ (R08549, EC 1.2.1.105). Catalysed by 2-oxoglutarate dehydrogenase E1 component: RPC_0191; dihydrolipoyl dehydrogenase: RPC_0183, RPC_2493; 2-oxoglutarate dehydrogenase E2 component (dihydrolipoamide succinyltransferase): RPC_0190.
* D-Glutamate <=> D-Glutamine. D-Glutamine + H2O <=> D-Glutamate + Ammonia (R01579, EC 3.5.1.2). Catalysed by glutaminase: RPC_1541; phosphoribosylformylglycinamidine synthase subunit PurQ / glutaminase: RPC_1587.
* (3S)-Citramalyl-CoA <=> (S)-2-Methylmalate. Succinyl-CoA + (S)-2-Methylmalate <=> Succinate + (3S)-Citramalyl-CoA (R03154, EC 2.8.3.22). Catalysed by itaconate CoA-transferase: RPC_4266.
* Long-chain acyl-[acyl-carrier protein] <=> 5'-Methylthioadenosine. Acyl-[acyl-carrier protein] + S-Adenosyl-L-methionine <=> Acyl-carrier protein + 5'-Methylthioadenosine + N-Acyl-L-homoserine lactone (R08940, EC 2.3.1.184). Catalysed by acyl homoserine lactone synthase: RPC_2029.
* Succinate semialdehyde <=> 2,4-Dihydroxyhept-2-enedioate. Succinate semialdehyde + Pyruvate <=> 2,4-Dihydroxyhept-2-enedioate (R01647, EC 4.1.2.52). Catalysed by 4-hydroxy-2-oxoheptanedioate aldolase: RPC_1700.
* 2-Methylpropanoyl-CoA <=> 2-Methylprop-2-enoyl-CoA. 2-Methylpropanoyl-CoA + Acceptor <=> 2-Methylprop-2-enoyl-CoA + Reduced acceptor (R02661, EC 1.3.8.7). Catalysed by acyl-CoA dehydrogenase: RPC_2051, RPC_3482, RPC_4265, RPC_4699.
* 2-Methylprop-2-enoyl-CoA <=> (S)-3-Hydroxyisobutyryl-CoA. 2-Methylprop-2-enoyl-CoA + H2O <=> (S)-3-Hydroxyisobutyryl-CoA (R04224, EC 4.2.1.17). Catalysed by enoyl-CoA hydratase: RPC_1738; 3-hydroxyacyl-CoA dehydrogenase / enoyl-CoA hydratase / 3-hydroxybutyryl-CoA epimerase: RPC_0735.
* (S)-3-Hydroxyisobutyrate <=> (S)-Methylmalonate semialdehyde. (S)-3-Hydroxyisobutyrate + NAD+ <=> (S)-Methylmalonate semialdehyde + NADH + H+ (R05066, EC 1.1.1.31). Catalysed by 3-hydroxyisobutyrate dehydrogenase: RPC_1046, RPC_2065, RPC_3091.
* (S)-Methylmalonate semialdehyde <=> Propanoyl-CoA. (S)-Methylmalonate semialdehyde + CoA + NAD+ <=> Propanoyl-CoA + CO2 + NADH + H+ (R00935, EC 1.2.1.27). Catalysed by malonate-semialdehyde dehydrogenase (acetylating) / methylmalonate-semialdehyde dehydrogenase: RPC_3095.
* (S)-Methylmalonate semialdehyde <=> Methylmalonate. (S)-Methylmalonate semialdehyde + NAD+ + H2O <=> Methylmalonate + NADH + H+ (R03869, EC 1.2.1.3). Catalysed by aldehyde dehydrogenase (NAD+): RPC_3193.
* (S)-Methylmalonate semialdehyde <=> L-3-Aminoisobutanoate. L-Alanine + (S)-Methylmalonate semialdehyde <=> Pyruvate + L-3-Aminoisobutanoate (R04187, EC 2.6.1.18). Catalysed by beta-alanine--pyruvate transaminase: RPC_0894.
* (S)-Methylmalonate semialdehyde <=> L-3-Aminoisobutanoate. L-3-Aminoisobutanoate + 2-Oxoglutarate <=> (S)-Methylmalonate semialdehyde + L-Glutamate (R04188, EC 2.6.1.22). Catalysed by 4-aminobutyrate aminotransferase / (S)-3-amino-2-methylpropionate transaminase / 5-aminovalerate transaminase: RPC_3494.
* D-Phenylalanine <=> Phenylpyruvate. D-Phenylalanine + 2-Oxoglutarate <=> Phenylpyruvate + D-Glutamate (R01582, EC 2.6.1.21). Catalysed by D-alanine transaminase: RPC_2581.
* 2-Phenylacetamide <=> Phenylacetic acid. 2-Phenylacetamide + H2O <=> Phenylacetic acid + Ammonia (R02540, EC 3.5.1.4). Catalysed by amidase: RPC_1671, RPC_3015, RPC_3666.
* Benzene-1,2,4-triol <=> 2-Maleylacetate. Benzene-1,2,4-triol + Oxygen <=> 2-Maleylacetate (R03891, EC 1.13.11.37). Catalysed by hydroxyquinol 1,2-dioxygenase: RPC_3196.
* Benzene-1,2,4-triol <=> 3-Hydroxy-cis,cis-muconate. Benzene-1,2,4-triol + Oxygen <=> 3-Hydroxy-cis,cis-muconate (R04061, EC 1.13.11.37). Catalysed by hydroxyquinol 1,2-dioxygenase: RPC_3196.
* 3-Fumarylpyruvate <=> Fumarate + Pyruvate. 3-Fumarylpyruvate + H2O <=> Fumarate + Pyruvate (R01085, EC 3.7.1.20). Catalysed by fumarylpyruvate hydrolase: RPC_1425.
* L-Phenylalanine <=> 2-Phenylacetamide. L-Phenylalanine + Oxygen <=> 2-Phenylacetamide + CO2 (R00698, EC 1.11.1.21). Catalysed by catalase-peroxidase: RPC_0361.
* L-Phenylalanine <=> Phenethylamine. L-Phenylalanine <=> Phenethylamine + CO2 (R00699, EC 4.1.1.28). Catalysed by aromatic-L-amino-acid/L-tryptophan decarboxylase: RPC_4871.
* Mandelonitrile <=> Prunasin. Prunasin + H2O <=> Mandelonitrile + D-Glucose (R02558, EC 3.2.1.21). Catalysed by beta-glucosidase: RPC_1611.
* Prunasin <=> Amygdalin. Prunasin + D-Glucose <=> Amygdalin + H2O (R02985, EC 3.2.1.21). Catalysed by beta-glucosidase: RPC_1611.
* Quercetin <=> Isoquercitrin. Isoquercitrin + H2O <=> Quercetin + beta-D-Glucose (R13065, EC 3.2.1.21). Catalysed by beta-glucosidase: RPC_1611.
* 4-Coumaryl alcohol <=> p-Hydroxyphenyl lignin (R04007, EC 1.11.1.21). Catalysed by catalase-peroxidase: RPC_0361.
* Coniferyl alcohol <=> Guaiacyl lignin (R02596, EC 1.11.1.21). Catalysed by catalase-peroxidase: RPC_0361.
* Sinapyl alcohol <=> Syringyl lignin (R03919, EC 1.11.1.21). Catalysed by catalase-peroxidase: RPC_0361.
* Itaconate <=> Itaconyl-CoA. ATP + Itaconate + CoA <=> ADP + Orthophosphate + Itaconyl-CoA (R02404, EC 6.2.1.5). Catalysed by succinyl-CoA synthetase alpha subunit: RPC_0192; succinyl-CoA synthetase beta subunit: RPC_0193.
* Itaconate <=> Itaconyl-CoA. Succinyl-CoA + Itaconate <=> Succinate + Itaconyl-CoA (R02407, EC 2.8.3.-). Catalysed by itaconate CoA-transferase: RPC_4266.
* GTP <=> GMP. GTP + H2O <=> GMP + Diphosphate (R00426, EC 3.6.1.9). Catalysed by nucleoside triphosphate diphosphatase: RPC_2752.
* GTP <=> Guanosine 3'-diphosphate 5'-triphosphate. ATP + GTP <=> AMP + Guanosine 3'-diphosphate 5'-triphosphate (R00429, EC 2.7.6.5). Catalysed by GTP diphosphokinase / guanosine-3',5'-bis(diphosphate) 3'-diphosphatase: RPC_2635.
* Guanosine 3'-diphosphate 5'-triphosphate <=> Guanosine 3',5'-bis(diphosphate). Guanosine 3'-diphosphate 5'-triphosphate + H2O <=> Guanosine 3',5'-bis(diphosphate) + Orthophosphate (R03409, EC 3.6.1.11, 3.6.1.40). Catalysed by exopolyphosphatase / guanosine-5'-triphosphate,3'-diphosphate pyrophosphatase: RPC_2330, RPC_3082.
* Guanosine 3',5'-bis(diphosphate) <=> GDP. Guanosine 3',5'-bis(diphosphate) + H2O <=> GDP + Diphosphate (R00336, EC 3.1.7.2). Catalysed by GTP diphosphokinase / guanosine-3',5'-bis(diphosphate) 3'-diphosphatase: RPC_2635.
* GDP <=> GTP. GTP + Pyruvate <=> GDP + Phosphoenolpyruvate (R00430, EC 2.7.1.40). Catalysed by pyruvate kinase: RPC_2956, RPC_3982.
* GTP <=> 3',5'-Cyclic GMP. GTP <=> 3',5'-Cyclic GMP + Diphosphate (R00434, EC 4.6.1.1). Catalysed by adenylate cyclase: RPC_4694.
* Guanine <=> GMP. GMP + Diphosphate <=> Guanine + 5-Phospho-alpha-D-ribose 1-diphosphate (R01229, EC 2.4.2.22). Catalysed by xanthine phosphoribosyltransferase: RPC_3155.
* Xanthine <=> Xanthosine 5'-phosphate. Xanthosine 5'-phosphate + Diphosphate <=> Xanthine + 5-Phospho-alpha-D-ribose 1-diphosphate (R02142, EC 2.4.2.22). Catalysed by xanthine phosphoribosyltransferase: RPC_3155.
* Xanthosine 5'-phosphate <=> Xanthosine. Xanthosine 5'-phosphate + H2O <=> Xanthosine + Orthophosphate (R02719, EC 3.1.3.5). Catalysed by 5'-nucleotidase: RPC_1152; 5'/3'-nucleotidase: RPC_2519.
* dGTP <=> dGMP. dGTP + H2O <=> dGMP + Diphosphate (R01855, EC 3.6.1.-). Catalysed by XTP/dITP diphosphohydrolase: RPC_0143, RPC_0324.
* dGTP <=> Deoxyguanosine. dGTP + H2O <=> Deoxyguanosine + Triphosphate (R01856, EC 3.1.5.1). Catalysed by dGTPase: RPC_2507.
* Deoxyguanosine <=> dGMP. dGMP + H2O <=> Deoxyguanosine + Orthophosphate (R01968, EC 3.1.3.5, 3.1.3.89). Catalysed by 5'-nucleotidase: RPC_1152; 5'/3'-nucleotidase: RPC_2519; 5'-nucleotidase: RPC_4333.
* GTP <=> dGTP. GTP + Formate <=> dGTP + CO2 + H2O (R11633, EC 1.1.98.6). Catalysed by ribonucleoside-triphosphate reductase (formate): RPC_3517.
* Dihydrofolate <=> Folate. Dihydrofolate + NAD+ <=> Folate + NADH + H+ (R02235, EC 1.5.1.3). Catalysed by dihydrofolate reductase: RPC_3263.
* Folate <=> Tetrahydrofolate. Tetrahydrofolate + 2 NAD+ <=> Folate + 2 NADH + 2 H+ (R00937, EC 1.5.1.3). Catalysed by dihydrofolate reductase: RPC_3263.
* Tetrahydrofolate <=> 10-Formyltetrahydrofolate. 10-Formyltetrahydrofolate + H2O <=> Formate + Tetrahydrofolate (R00944, EC 3.5.1.10). Catalysed by formyltetrahydrofolate deformylase: RPC_4164.
* Folinic acid <=> 5,10-Methenyltetrahydrofolate. ATP + Folinic acid + H+ <=> ADP + Orthophosphate + 5,10-Methenyltetrahydrofolate (R02301, EC 6.3.3.2). Catalysed by 5-formyltetrahydrofolate cyclo-ligase: RPC_4812.
* Tetrahydrofolate <=> 10-Formyltetrahydrofolate. L-Methionyl-tRNA + 10-Formyltetrahydrofolate <=> Tetrahydrofolate + N-Formylmethionyl-tRNA (R03940, EC 2.1.2.9). Catalysed by methionyl-tRNA formyltransferase: RPC_0806.
* Tetrahydrofolate <=> 5,10-Methenyltetrahydrofolate. 5'-Phosphoribosylglycinamide + 5,10-Methenyltetrahydrofolate + H2O <=> 5'-Phosphoribosyl-N-formylglycinamide + Tetrahydrofolate (R04326, EC 2.1.2.2). Catalysed by phosphoribosylglycinamide formyltransferase 1: RPC_2325.
* Folate <=> Tetrahydrofolate. Tetrahydrofolate + 2 NADP+ <=> Folate + 2 NADPH + 2 H+ (R00940, EC 1.5.1.3). Catalysed by dihydrofolate reductase: RPC_3263.
* Dihydrofolate <=> Folate. Dihydrofolate + NADP+ <=> Folate + NADPH + H+ (R02236, EC 1.5.1.3). Catalysed by dihydrofolate reductase: RPC_3263.
* L-Methionine <=> Methanethiol. O-Acetyl-L-homoserine + Methanethiol <=> L-Methionine + Acetate (R00651, EC 2.5.1.49). Catalysed by O-acetylhomoserine (thiol)-lyase: RPC_1331, RPC_2691, RPC_4056.
* Thiosulfate <=> Sulfite. Thiosulfate + Cyanide ion <=> Sulfite + Thiocyanate (R01931, EC 2.8.1.1). Catalysed by thiosulfate/3-mercaptopyruvate sulfurtransferase: RPC_2127.
* Adenosine <=> Adenine. Adenosine + Orthophosphate <=> Adenine + alpha-D-Ribose 1-phosphate (R01561, EC 2.4.2.1). Catalysed by purine-nucleoside/S-methyl-5'-thioadenosine phosphorylase / adenosine deaminase: RPC_1411.
* AMP <=> Adenine. AMP + Diphosphate <=> Adenine + 5-Phospho-alpha-D-ribose 1-diphosphate (R00190, EC 2.4.2.7). Catalysed by adenine phosphoribosyltransferase: RPC_4387.
* ATP <=> AMP. ATP + H2O <=> AMP + Diphosphate (R00087, EC 3.6.1.9). Catalysed by nucleoside triphosphate diphosphatase: RPC_2752.
* ATP <=> 3',5'-Cyclic AMP. ATP <=> 3',5'-Cyclic AMP + Diphosphate (R00089, EC 4.6.1.1). Catalysed by adenylate cyclase: RPC_4694.
* 3',5'-Cyclic AMP <=> AMP. 3',5'-Cyclic AMP + H2O <=> AMP (R00191, EC 3.1.4.53). Catalysed by 3',5'-cyclic-AMP phosphodiesterase: RPC_1269, RPC_3876.
* dATP <=> dADP. dATP + Pyruvate <=> dADP + Phosphoenolpyruvate (R01138, EC 2.7.1.40). Catalysed by pyruvate kinase: RPC_2956, RPC_3982.
* dADP <=> dAMP. ATP + dAMP <=> ADP + dADP (R01547, EC 2.7.4.3). Catalysed by adenylate kinase: RPC_3427.
* dAMP <=> Deoxyadenosine. dAMP + H2O <=> Deoxyadenosine + Orthophosphate (R02088, EC 3.1.3.5, 3.1.3.89). Catalysed by 5'-nucleotidase: RPC_1152; 5'/3'-nucleotidase: RPC_2519; 5'-nucleotidase: RPC_4333.
* ATP <=> dATP. ATP + Formate <=> dATP + CO2 + H2O (R11634, EC 1.1.98.6). Catalysed by ribonucleoside-triphosphate reductase (formate): RPC_3517.
* S-Methyl-5-thio-D-ribulose 1-phosphate <=> S-Methyl-1-thio-D-xylulose 5-phosphate (R12718, EC 5.3.3.23). Catalysed by S-methyl-5-thioribulose 1-phosphate isomerase: RPC_2184.
* S-Methyl-1-thio-D-xylulose 5-phosphate <=> 1-Deoxy-D-xylulose 5-phosphate. S-Methyl-1-thio-D-xylulose 5-phosphate + Glutathione <=> 1-Deoxy-D-xylulose 5-phosphate + S-(Methylsulfanyl)glutathione (R12946, EC 2.8.4.6). Catalysed by S-methyl-1-thioxylulose 5-phosphate methylthiotransferase: RPC_2183.
* Cob(I)yrinate a,c diamide <=> Adenosyl cobyrinate a,c diamide. Cob(I)yrinate a,c diamide + ATP <=> Adenosyl cobyrinate a,c diamide + Triphosphate (R05220, EC 2.5.1.17). Catalysed by cob(I)alamin adenosyltransferase: RPC_4881; cob(I)alamin adenosyltransferase: RPC_3746.
* Phytyl diphosphate <=> Geranylgeranyl diphosphate. Geranylgeranyl diphosphate + 3 H+ + 3 NADPH <=> Phytyl diphosphate + 3 NADP+ (R02063, EC 1.3.1.83). Catalysed by geranylgeranyl diphosphate/geranylgeranyl-bacteriochlorophyllide a reductase: RPC_1304.
* 1-(5'-Phosphoribosyl)-5-amino-4-imidazolecarboxamide <=> 5-Amino-4-imidazolecarboxyamide. 1-(5'-Phosphoribosyl)-5-amino-4-imidazolecarboxamide + Diphosphate <=> 5-Amino-4-imidazolecarboxyamide + 5-Phospho-alpha-D-ribose 1-diphosphate (R04378, EC 2.4.2.7). Catalysed by adenine phosphoribosyltransferase: RPC_4387.
* Hypoxanthine <=> Adenine. Adenine + H2O <=> Hypoxanthine + Ammonia (R01244, EC 3.5.4.2). Catalysed by adenine deaminase: RPC_4230.
* all-trans-Neurosporene <=> Chloroxanthin. all-trans-Neurosporene + H2O <=> Chloroxanthin (R07532, EC 4.2.1.131). Catalysed by carotenoid 1,2-hydratase: RPC_1288.
* Chloroxanthin <=> 3,4-Dihydrospheroidene. Chloroxanthin + S-Adenosyl-L-methionine <=> 3,4-Dihydrospheroidene + S-Adenosyl-L-homocysteine (R07533, EC 2.1.1.210). Catalysed by demethylspheroidene O-methyltransferase: RPC_1291.
* Chloroxanthin <=> Demethylspheroidene (R07534, EC 1.3.99.27). Catalysed by 1-hydroxycarotenoid 3,4-desaturase: RPC_1289.
* Demethylspheroidene <=> Spheroidene. Demethylspheroidene + S-Adenosyl-L-methionine <=> Spheroidene + S-Adenosyl-L-homocysteine (R07535, EC 2.1.1.210). Catalysed by demethylspheroidene O-methyltransferase: RPC_1291.
* Spheroidene <=> Hydroxyspheroidene. Spheroidene + H2O <=> Hydroxyspheroidene (R07536, EC 4.2.1.131). Catalysed by carotenoid 1,2-hydratase: RPC_1288.
* Spheroidenone <=> Hydroxyspheroidenone. Spheroidenone + H2O <=> Hydroxyspheroidenone (R07539, EC 4.2.1.131). Catalysed by carotenoid 1,2-hydratase: RPC_1288.
* Dimethylallyl diphosphate <=> tRNA containing 6-isopentenyladenosine. Dimethylallyl diphosphate + tRNA adenine <=> Diphosphate + tRNA containing 6-isopentenyladenosine (R01122, EC 2.5.1.75). Catalysed by tRNA dimethylallyltransferase: RPC_3256.
* 2-Oxobutanoate <=> Propanoyl-CoA. 2-Oxobutanoate + CoA <=> Propanoyl-CoA + Formate (R06987, EC 2.3.1.54). Catalysed by formate C-acetyltransferase: RPC_1080, RPC_2980.
* D-Fructose 1-phosphate <=> Glycerone phosphate. D-Fructose 1-phosphate <=> Glycerone phosphate + D-Glyceraldehyde (R02568, EC 4.1.2.13). Catalysed by fructose-bisphosphate aldolase, class I: RPC_4773; fructose-bisphosphate aldolase, class II: RPC_2896.
* D-Mannose <=> D-Mannose 6-phosphate. Protein N(pi)-phospho-L-histidine + D-Mannose <=> Protein histidine + D-Mannose 6-phosphate (R02630, EC 2.7.1.191). Catalysed by mannose PTS system EIIA component: RPC_0594.
* alpha-D-Glucose <=> beta-D-Glucose (R01602, EC 5.1.3.3). Catalysed by aldose 1-epimerase: RPC_1048.
* beta-D-Glucose <=> beta-D-Glucose 6-phosphate. ATP + beta-D-Glucose <=> ADP + beta-D-Glucose 6-phosphate (R01600, EC 2.7.1.2). Catalysed by glucokinase: RPC_4623.
* CTP <=> CMP. CTP + H2O <=> CMP + Diphosphate (R00515, EC 3.6.1.9, 3.6.1.-). Catalysed by nucleoside triphosphate diphosphatase: RPC_2752; nucleoside triphosphate pyrophosphatase: RPC_0295, RPC_4414.
* CMP <=> Cytidine. CMP + H2O <=> Cytidine + Orthophosphate (R00511, EC 3.1.3.5). Catalysed by 5'-nucleotidase: RPC_1152; 5'/3'-nucleotidase: RPC_2519.
* Cytidine <=> Uridine. Cytidine + H2O <=> Uridine + Ammonia (R01878, EC 3.5.4.5). Catalysed by cytidine deaminase: RPC_4804.
* CDP <=> CMP. ATP + CMP <=> ADP + CDP (R00512, EC 2.7.4.25). Catalysed by CMP/dCMP kinase: RPC_0398.
* dCTP <=> dUTP. dCTP + H2O <=> dUTP + Ammonia (R02325, EC 3.5.4.13). Catalysed by dCTP deaminase: RPC_1525, RPC_4903.
* dUDP <=> dUMP. ATP + dUMP <=> ADP + dUDP (R02098, EC 2.7.4.9). Catalysed by dTMP kinase: RPC_2703.
* dUTP <=> UTP. UTP + Formate <=> dUTP + CO2 + H2O (R11635, EC 1.1.98.6). Catalysed by ribonucleoside-triphosphate reductase (formate): RPC_3517.
* CTP <=> dCTP. CTP + Formate <=> dCTP + CO2 + H2O (R11636, EC 1.1.98.6). Catalysed by ribonucleoside-triphosphate reductase (formate): RPC_3517.
* L-Lysine <=> (3S)-3,6-Diaminohexanoate (R00461, EC 5.4.3.2). Catalysed by lysine 2,3-aminomutase: RPC_2807.
* (S)-5-Amino-3-oxohexanoic acid <=> L-3-Aminobutyryl-CoA. (S)-5-Amino-3-oxohexanoic acid + Acetyl-CoA <=> L-3-Aminobutyryl-CoA + Acetoacetate (R10564, EC 2.3.1.247). Catalysed by 3-keto-5-aminohexanoate cleavage enzyme: RPC_0635.
* Glutaconyl-1-CoA <=> Crotonoyl-CoA. Glutaconyl-1-CoA <=> Crotonoyl-CoA + CO2 (R03028, EC 1.3.8.6, 7.2.4.5). Catalysed by carboxybiotin decarboxylase: RPC_1055.
* D-Lysine <=> 6-Amino-2-oxohexanoate. D-Lysine + 2-Oxo acid <=> 6-Amino-2-oxohexanoate + D-Amino acid (R02851, EC 2.6.1.21). Catalysed by D-alanine transaminase: RPC_2581.
* L-Serine <=> 5,10-Methylenetetrahydromethanopterin. L-Serine + 5,6,7,8-Tetrahydromethanopterin <=> 5,10-Methylenetetrahydromethanopterin + Glycine + H2O (R09099, EC 2.1.2.1). Catalysed by glycine hydroxymethyltransferase: RPC_2659.
* N-Acetyl-D-glucosamine <=> N-Acetyl-alpha-D-glucosamine 1-phosphate. N-Acetyl-D-glucosamine + ATP <=> N-Acetyl-alpha-D-glucosamine 1-phosphate + ADP (R08968, EC 2.7.1.162, 2.7.1.-). Catalysed by N-acetylmuramate 1-kinase: RPC_0383.
* Chitobiose <=> N-Acetyl-D-glucosamine. Chitobiose + H2O <=> 2 N-Acetyl-D-glucosamine (R00022, EC 3.2.1.52). Catalysed by beta-N-acetylhexosaminidase: RPC_2510.
* Uroporphyrinogen I <=> Coproporphyrinogen I. Uroporphyrinogen I <=> Coproporphyrinogen I + 4 CO2 (R04972, EC 4.1.1.37). Catalysed by uroporphyrinogen decarboxylase: RPC_1258.
* Protoporphyrin <=> Magnesium protoporphyrin. ATP + Protoporphyrin + Magnesium cation + H2O <=> ADP + Orthophosphate + Magnesium protoporphyrin + 2 H+ (R03877, EC 6.6.1.1). Catalysed by magnesium chelatase subunit H: RPC_1315; magnesium chelatase subunit D: RPC_1251; magnesium chelatase subunit I: RPC_1250.
* Magnesium protoporphyrin <=> Magnesium protoporphyrin monomethyl ester. S-Adenosyl-L-methionine + Magnesium protoporphyrin <=> S-Adenosyl-L-homocysteine + Magnesium protoporphyrin monomethyl ester (R04237, EC 2.1.1.11). Catalysed by magnesium-protoporphyrin O-methyltransferase: RPC_1317.
* Links NADPH + Magnesium protoporphyrin monomethyl ester and NADP+ + Divinylprotochlorophyllide. Magnesium protoporphyrin monomethyl ester + 3 NADPH + 3 H+ + 3 Oxygen <=> Divinylprotochlorophyllide + 3 NADP+ + 5 H2O (R10068, EC 1.14.13.81). Catalysed by magnesium-protoporphyrin IX monomethyl ester (oxidative) cyclase: RPC_1323.
* Divinylprotochlorophyllide <=> Protochlorophyllide. Divinylprotochlorophyllide + 2 H+ <=> Protochlorophyllide (R06271). Catalysed by divinyl protochlorophyllide a 8-vinyl-reductase: RPC_3813.
* Chlorophyllide <=> Chlorophyll a. Chlorophyllide + Phytyl diphosphate <=> Chlorophyll a + Diphosphate (R06284, EC 2.5.1.62). Catalysed by chlorophyll/bacteriochlorophyll a synthase: RPC_1302.
* Protochlorophyllide <=> Chlorophyllide. Chlorophyllide + Oxidized ferredoxin + 2 ADP + 2 Orthophosphate <=> Protochlorophyllide + Reduced ferredoxin + 2 ATP + 2 H2O (R06282, EC 1.3.7.7). Catalysed by light-independent protochlorophyllide reductase subunit L: RPC_1316; light-independent protochlorophyllide reductase subunit N: RPC_1313; light-independent protochlorophyllide reductase subunit B: RPC_1314.
* Heme <=> Heme O. Heme + H2O + trans,trans-Farnesyl diphosphate <=> Heme O + Diphosphate (R07411, EC 2.5.1.141). Catalysed by heme o synthase: RPC_4789.
* Heme O <=> Heme A. Heme O + H2O + 2 Acceptor <=> Heme A + 2 Reduced acceptor (R07412, EC 1.17.99.9). Catalysed by heme a synthase: RPC_2687.
* Heme <=> Biliverdin. Heme + 6 Reduced ferredoxin + 3 Oxygen + 6 H+ <=> Biliverdin + Fe2+ + CO + 6 Oxidized ferredoxin + 3 H2O (R11579, EC 1.14.15.20). Catalysed by heme oxygenase (biliverdin-producing, ferredoxin): RPC_1310.
* Hydroxyproline <=> L-1-Pyrroline-3-hydroxy-5-carboxylate. Hydroxyproline + NAD+ <=> L-1-Pyrroline-3-hydroxy-5-carboxylate + NADH + H+ (R03291, EC 1.5.1.2). Catalysed by pyrroline-5-carboxylate reductase: RPC_1406.
* Hydroxyproline <=> L-1-Pyrroline-3-hydroxy-5-carboxylate. Hydroxyproline + NADP+ <=> L-1-Pyrroline-3-hydroxy-5-carboxylate + NADPH + H+ (R03293, EC 1.5.1.2). Catalysed by pyrroline-5-carboxylate reductase: RPC_1406.
* alpha-D-Ribose 1-phosphate <=> D-Ribose 5-phosphate (R01057, EC 5.4.2.2). Catalysed by phosphoglucomutase: RPC_1233; phosphomannomutase / phosphoglucomutase: RPC_4239.
* UMP <=> UTP. UTP + H2O <=> UMP + Diphosphate (R00662, EC 3.6.1.9, 3.6.1.-). Catalysed by nucleoside triphosphate diphosphatase: RPC_2752; nucleoside triphosphate pyrophosphatase: RPC_0295, RPC_4414.
* UMP <=> Uridine. UMP + H2O <=> Uridine + Orthophosphate (R00963, EC 3.1.3.5). Catalysed by 5'-nucleotidase: RPC_1152; 5'/3'-nucleotidase: RPC_2519.
* Riboflavin <=> FMN. FMN + H2O <=> Riboflavin + Orthophosphate (R00548, EC 3.1.3.102). Catalysed by FMN hydrolase / 5-amino-6-(5-phospho-D-ribitylamino)uracil phosphatase: RPC_0133.
* Thiamin diphosphate <=> Thiamin triphosphate. Thiamin diphosphate + ADP <=> Thiamin triphosphate + AMP (R11319, EC 2.7.4.3). Catalysed by adenylate kinase: RPC_3427.
* Inositol 1-phosphate <=> myo-Inositol. Inositol 1-phosphate + H2O <=> myo-Inositol + Orthophosphate (R01185, EC 3.1.3.25). Catalysed by myo-inositol-1(or 4)-monophosphatase: RPC_4707, RPC_4776.
* Menaquinone <=> Menaquinol. Menaquinone + H+ + NADH <=> Menaquinol + NAD+ (R02964, EC 1.6.5.2). Catalysed by NAD(P)H dehydrogenase (quinone): RPC_0109; NAD(P)H dehydrogenase (quinone): RPC_0784.
* 2-Polyprenyl-6-methoxyphenol <=> 2-Polyprenyl-6-methoxy-1,4-benzoquinone. 2-Polyprenyl-6-methoxyphenol + Oxygen <=> 2-Polyprenyl-6-methoxy-1,4-benzoquinone + H2O (R08773, EC 1.14.13.-). Catalysed by 2-octaprenyl-6-methoxyphenol hydroxylase: RPC_0267, RPC_2617.
* 2-Polyprenyl-6-methoxy-1,4-benzoquinone <=> 2-Polyprenyl-3-methyl-6-methoxy-1,4-benzoquinone. 2-Polyprenyl-6-methoxy-1,4-benzoquinone + S-Adenosyl-L-methionine <=> 2-Polyprenyl-3-methyl-6-methoxy-1,4-benzoquinone + S-Adenosyl-L-homocysteine (R08774). Catalysed by demethylmenaquinone methyltransferase / 2-methoxy-6-polyprenyl-1,4-benzoquinol methylase: RPC_0378.
